Model Exported from COBRA Toolbox (emilpaulitz/PCM): pseudo reaction
Organism: Arabidopsis thaliana
15 reactions and 1 gene.

1. PigmentPool (biomass) (PigmentPool)
   0.1305 beta-Carotene + [PR010401] Chlorophyll_a + 0.3212 [PR010401] Chlorophyll_b + 0.0112 Zeaxanthin + 0.0112 Antheraxanthin + 0.1497 Lutein + 0.0596 neoxanthin + 0.0112 Violaxanthin + 0.1 epsilon-Carotene + 0.1 7,8-Dihydro-beta-carotene + 0.1 (3Z)-Phytochromobilin → Pigments  (chloroplast)

2. BiomassRxn (biomass) (BiomassRxn)
   5 H2O, water + 10 Adenosine 5-triphosphate + NAD+ + 6 NADPH + 2.5 O2, oxygen + Glucose + 5 H+, proton + Pigments + Proteins + Lipid + Starch, X+5 glucose units + Secondary metabolites and precursors prod. in chloroplast + Nucleotides lump metabolite → 5 NADP+ + 10 Adenosine 5-diphosphate + 10 Orthophosphate  (chloroplast)

3. ProteinPool (biomass) (ProteinPool)
   0.252 L-Glutamyl-tRNA(Glu) + 0.301 L-Alanyl-tRNA + 0.262 L-Arginyl-tRNA(Arg) + 0.073 L-Cysteinyl-tRNA(Cys) + 0.267 Glycyl-tRNA(Gly) + 0.341 L-Seryl-tRNA(Ser) + 0.225 L-Lysyl-tRNA + 0.094 L-Methionyl-tRNA + 0.162 L-Asparaginyl-tRNA(Asn) + 0.194 L-Isoleucyl-tRNA(Ile) + 0.257 L-Valyl-tRNA(Val) + 0.209 L-Aspartyl-tRNA(Asp) + 0.105 L-Tyrosyl-tRNA(Tyr) + 0.502 L-Tryptophanyl-tRNA(Trp) + 0.122 L-Prolyl-tRNA(Pro) + 0.147 Glutaminyl-tRNA + 0.094 L-Histidyl-tRNA(His) + 0.377 L-Leucyl-tRNA + 0.156 L-Phenylalanyl-tRNA(Phe) + 0.192 L-Threonyl-tRNA(Thr) → 0.252 tRNA(Glu) + Proteins + 0.301 tRNA(Ala) + 0.262 tRNA(Arg) + 0.073 tRNA(Cys) + 0.267 tRNA(Gly) + 0.341 tRNA(Ser) + 0.225 tRNA(Lys) + 0.094 tRNA(Met) + 0.162 tRNA(Asn) + 0.194 tRNA(Ile) + 0.257 tRNA(Val) + 0.209 tRNA(Asp) + 0.105 tRNA(Tyr) + 0.502 tRNA(Trp) + 0.122 tRNA(Pro) + 0.147 tRNA(Gln) + 0.094 tRNA(His) + 0.377 tRNA(Leu) + 0.156 tRNA(Phe) + 0.192 tRNA(Thr)  (chloroplast)

4. Magnesium Exchange (t_ExMg)
   Magnesium_cation [cytosol] ⇌ Magnesium_cation [chloroplast]

5. Convert general glucose to alpha-glucose (glc_a_conv_h)
   Glucose → alpha-D-Glucose  (chloroplast)

6. Convert general glucose to beta-glucose (glc_b_conv_h)
   Glucose → beta-D-Glucose  (chloroplast)

7. ATP pyrophosphohydrolase (R00087), EC 3.1.4.1, 3.6.1.8, 3.6.1.9
   H2O, water + Adenosine 5-triphosphate → Diphosphate, Pyrophosphate + Adenosine 5-monophosphate + H+, proton  (chloroplast)

8. NADPH:NAD+ oxidoreductase (R00112), EC 1.6.1.1, 1.6.1.2, 1.6.1.3
   NAD+ + NADPH ⇌ NADH + NADP+  (chloroplast)

9. nucelotidePool (biomass) (nucleotidePool)
   0.31 dATP + 0.18 dGTP + 0.16 dTTP + 0.19 dCTP + 0.16 dUTP ⇌ Nucleotides lump metabolite  (chloroplast)

10. Pool for B6 vitamers (b6Pool)
   Pyridoxamine phosphate + Pyridoxal phosphate + Pyridoxine phosphate + Pyridoxine + Pyridoxal + Pyridoxamine ⇌ B6 vitamers  (chloroplast)
   Genes: PSEUDO

11. precursorPool (biomass) (precursorPool)
   0.1 Glutathione [chloroplast] + 0.1 5,6,7,8-Tetrahydrofolate [chloroplast] + 0.1 Geranyl_diphosphate [chloroplast] + 0.1 Geranylgeranyl_diphosphate [chloroplast] + 0.1 Tetrahydropteroyltri-L-glutamate [chloroplast] + 0.1 Plastoquinone-9 [chloroplast] + 0.1 Xanthoxin [cytosol] + 0.1 4-Aminobenzoate; p-ABA [cytosol] + 0.1 trans-Zeatin riboside [cytosol] + 0.1 FMN; Riboflavin-5-phosphate [chloroplast] + 0.1 FAD; Flavin adenine dinucleotide [chloroplast] + 0.1 Riboflavin [cytosol] + 0.1 Thiamin monophosphate [chloroplast] + 0.1 S-Sulfo-L-cysteine [chloroplast] + 0.1 Phylloquinone [chloroplast] + 0.1 Isoprene [chloroplast] + 0.1 Isochorismate [cytosol] + 0.1 Strigol [cytosol] + 0.1 ent-Kaurene [cytosol] + 0.1 alpha-Tocopherol [cytosol] + B6 vitamers [chloroplast] + 0.1 Melatonin precursor export pseudo metabolite [chloroplast] ⇌ Secondary metabolites and precursors prod. in chloroplast [chloroplast]

Boundary reactions, chloroplast, leaves the system: H+, proton; H2O, water; (2E,4E,6E)-7-Hydroxy-4-methylhepta-2,4,6-trienal; beta-Ionone.